Benzoate degradation in Escherichia coli 96 0428
Subsystem of AGORA2 Escherichia coli 96 0428, a genome-scale metabolic model of Escherichia coli 96 0428, version 2.01. It holds 3 reactions and 2 genes.

reaction | equation | compartment | EC | gene rule | PMID
3-oxoadipyl-CoA thiolase | CoA + 3-Oxoadipyl-CoA -> Acetyl-CoA + Succinyl-CoA | cytosol | 2.3.1.174 | - | -
1,2-dihydrodihydroxybenzoate dehydrogenase | cis-1,2-dihydroxycyclohexa-3,5-diene-1-carboxylate + NAD+ -> Catechol + CO2 + H+ + NADH | cytosol | 1.3.1.25 | WP_000347633.1 | -
benzoylformate carboxy-lyase | Benzoylformate + H+ <-> Benzaldehyde + CO2 | cytosol | - | BE38_RS12910 | -